enterocyte_BiGG (Anna-cell/mimeco): Reactions with no subsystem
Organism: Homo sapiens
79 reactions and 40 genes.

- 2 Acetyl-CoA → Acetoacetyl-CoA + CoA in the cytosol. ACACT1, encoded by KRT17.
- H2O + Acetyl-CoA + Acetoacetyl-CoA → H+ + CoA + Hydroxymethylglutaryl-CoA in the cytosol. Hydroxymethylglutaryl CoA synthase (ir), encoded by HMGCS1 or HMGCS1.
- 2 H+ + 2 NADPH + Hydroxymethylglutaryl-CoA → 2 NADP+ + CoA + (R)-mevalonate in the cytosol. Hydroxymethylglutaryl CoA reductase (ir) in cytosol, encoded by HMGCR.
- N6-(1,2-Dicarboxyethyl)-AMP → AMP + Fumarate in the cytosol. adenylosuccinate lyase, encoded by ADSL or ADSL.
- (S)-2-[5-Amino-1-(5-phospho-D-ribosyl)imidazole-4-carboxamido]succinate → Fumarate + 5-Amino-1-(5-Phospho-D-ribosyl)imidazole-4-carboxamide in the cytosol. adenylosuccinate lyase, encoded by ADSL or ADSL.
- L-Carnitine + alpha-Linolenoyl-CoA ⇌ CoA + alpha-linolenyl carnitine in the cytosol. transport of alpha-linolenyl carnitine into the mitochondrial matrix, no gene assigned.
- CoA + alpha-linolenyl carnitine ⇌ L-Carnitine + alpha-Linolenoyl-CoA in the mitochondrion. transport of alpha-linolenyl carnitine into the mitochondrial matrix, encoded by CPT2.
- CoA + arachidyl carnitine ⇌ L-Carnitine + arachidyl coenzyme A in the mitochondrion. transport of arachidyl CoA into mitochondrial matrix, no gene assigned.
- CoA + C20:4 carnitine ⇌ L-Carnitine + arachidonoyl-CoA(4-) in the mitochondrion. transport of arachdcoa into mitochondrial matrix, encoded by CPT2.
- CoA + gamma-linolenyl carnitine ⇌ L-Carnitine + gamma-linolenoyl-CoA(4-) in the mitochondrion. transport of gamma-linolenyl carnitine into the mitochondrial matrix, encoded by CPT2.
- CoA + Linoleyl carnitine ⇌ L-Carnitine + linoleic coenzyme A in the mitochondrion. transport of Linoleyl carnitine into the mitochondrial matrix, encoded by CPT2.
- CoA + L-palmitoylcarnitine ⇌ L-Carnitine + Palmitoyl-CoA (n-C16:0CoA) in the mitochondrion. transport of Palmitoyl CoA into mitochondrial matrix, encoded by CPT2.
- CoA + stearoylcarnitine ⇌ L-Carnitine + Stearoyl-CoA (n-C18:0CoA) in the mitochondrion. transport of Stearoyl-CoA  into mitochondrial matrix, no gene assigned.
- CoA + stearidonyl carnitine ⇌ L-Carnitine + stearidonyl coenzyme A in the mitochondrion. transport of stearidonyl coenzyme A into mitochondrial matrix, encoded by CPT2.
- CoA + tetradecanoyl carnitine ⇌ L-Carnitine + Tetradecanoyl-CoA (n-C14:0CoA) in the mitochondrion. transport of Tetradecanoyl-CoA into mitochondrial matrix, no gene assigned.
- CoA + Timnodonyl carnitine ⇌ L-Carnitine + timnodonyl coenzyme A in the mitochondrion. transport of timnodonyl coenzyme A into mitochondrial matrix, encoded by CPT2.
- CoA + NAD+ + H2O + FAD + Tetradecanoyl-CoA (n-C14:0CoA) → NADH + H+ + Acetyl-CoA + FADH2 + Dodecanoyl-CoA (n-C12:0CoA) in the mitochondrion. fatty acid beta oxidation(C14-->C12)m, encoded by ACADVL and HADHA and HADHB.
- CoA + NAD+ + H2O + FAD + Dodecanoyl-CoA (n-C12:0CoA) → NADH + H+ + Acetyl-CoA + FADH2 + Decanoyl-CoA (n-C10:0CoA) in the mitochondrion. fatty acid beta oxidation(C12-->C10)m, encoded by ACADM and ECHS1 and HADH and ACAA2.
- CoA + NAD+ + H2O + FAD + Decanoyl-CoA (n-C10:0CoA) → NADH + H+ + Acetyl-CoA + FADH2 + Octanoyl-CoA (n-C8:0CoA) in the mitochondrion. fatty acid beta oxidation(C10-->C8)m, encoded by ACADM and ECHS1 and HADH and ACAA2.
- CoA + NAD+ + H2O + FAD + Palmitoyl-CoA (n-C16:0CoA) → NADH + H+ + Acetyl-CoA + FADH2 + Tetradecanoyl-CoA (n-C14:0CoA) in the mitochondrion. fatty acid beta oxidation(C16-->C14)m, encoded by ACADVL and HADHA and HADHB.
- 8 H2O + starch, structure 1 (1,6-{7[1,4-Glc], 4[1,4-Glc]}) → 8 D-glucose + starch, structure 2 (1,6-{2[1,4-Glc], [1,4-Glc]}) in the extracellular space. alpha-amylase, extracellular (strch1 -> strch2), no gene assigned.
- H2O [cytosol] + 2 Sodium [extracellular space] + ATP(4-) [cytosol] + D-glucose [extracellular space] → H+ [cytosol] + 2 Sodium [cytosol] + ADP [cytosol] + phosphate [cytosol] + D-glucose [cytosol]. transport of D-glucose from extracellular space to cytosol of mucosal cells in small intestine, encoded by SLC5A1.
- H2O + starch, structure 2 (1,6-{2[1,4-Glc], [1,4-Glc]}) → D-glucose + Maltose in the extracellular space. oligo-1,6-glucosidase (strch2 ->strch3), extracellular, encoded by SI.
- H2O + Maltose → 2 D-glucose in the extracellular space. alpha-glucosidase, extracellular, encoded by MGAM.
- 8 H2O + glycogen, structure 2 (glycogenin-1,6-{7[1,4-Glc], 4[1,4-Glc]}) → 8 D-glucose + glycogen, structure 4 (glycogenin-1,6-{2[1,4-Glc], [1,4-Glc]}) in the extracellular space. alpha-amylase, extracellular (glygn2 -> glygn4), no gene assigned.
- H2O + glycogen, structure 4 (glycogenin-1,6-{2[1,4-Glc], [1,4-Glc]}) → D-glucose + glycogen, structure 5 (glycogenin-2[1,4-Glc]) in the extracellular space. oligo-1,6-glucosidase (glygn4 -> glygn5), extracellular, encoded by SI.
- H2O + glycogen, structure 5 (glycogenin-2[1,4-Glc]) → Tyr-194 of apo-glycogenin protein (primer for glycogen synthesis) + Maltose in the extracellular space. glucoamylase, extracellular (glygn5 -> malt), encoded by MGAM.
- L-Carnitine + arachidyl coenzyme A ⇌ CoA + arachidyl carnitine in the cytosol. transport of arachidyl CoA into mitochondrial matrix, no gene assigned.
- L-Carnitine + arachidonoyl-CoA(4-) ⇌ CoA + C20:4 carnitine in the cytosol. transport of arachdcoa into mitochondrial matrix, no gene assigned.
- L-aspartate(1-) + Carbamoyl phosphate ⇌ H+ + phosphate + N-Carbamoyl-L-aspartate in the cytosol. aspartate carbamoyltransferase (reversible), encoded by CAD.
- H2O [cytosol] + 2 Sodium [extracellular space] + ATP(4-) [cytosol] + Biotin [extracellular space] → H+ [cytosol] + 2 Sodium [cytosol] + ADP [cytosol] + phosphate [cytosol] + Biotin [cytosol]. Biotin transport via sodium symport, encoded by SLC5A6.
- H2O + carnosine ⇌ beta-alanine + L-histidine in the cytosol. hydrolysis of L-Carnosine for uptake, encoded by CNDP1 or CNDP2.
- 20.6508 H2O + 0.54554 L-leucine + 0.38587 L-glutamate(1-) + 0.50563 L-alanine + 20.6508 ATP(4-) + 0.0025463 GTP + 0.35261 L-aspartate(1-) + 0.27942 L-asparagine + 0.046571 L-cysteine + 0.326 L-glutamine + 0.53889 Glycine + 0.28608 L-isoleucine + 0.25947 L-phenylalanine + 0.39253 L-serine + 0.31269 L-threonine + 0.35926 L-argininium(1+) + 0.41248 L-proline + 0.12641 L-histidine + 16.5305 Phosphatidylcholine + 0.0051039 CTP + 1.7591 cholesterol + 0.0036254 UTP + 0.0006 Folate + 0.59211 L-lysinium(1+) + 0.15302 L-methionine + 6.8513 phosphatidylethanolamine + 0.013306 L-tryptophan + 0.15967 L-tyrosine + 0.35261 L-valine → 20.6508 H+ + 20.6508 ADP + 20.6508 phosphate in the cytosol. biomass_reaction (IEC, based on Recon 2, w/ red. lipids, w/o dNTP, w/ vit, needs refinement), no gene assigned.
- H2O + cholesterol ester → H+ + cholesterol + R total in the extracellular space. hydrolysis of cholesterol ester by cholesterol esterase, encoded by LIPA.
- CTP + dCMP ⇌ CDP + dCDP in the cytosol. cytidylate kinase (dCMP), encoded by CMPK1.
- CMP + CTP ⇌ 2 CDP in the cytosol. cytidylate kinase (CMP,CTP), encoded by CMPK1.
- CoA + ATP(4-) + octanoate (n-C8:0) → AMP + Diphosphate + Octanoyl-CoA (n-C8:0CoA) in the cytosol. fatty-acid--CoA ligase (octanoate), encoded by ACSL3 or ACSL3.
- H2O + FAD → 2 H+ + AMP + FMN in the extracellular space. FAD diphosphatase, encoded by ENPP1.
- H2O + FMN → phosphate + Riboflavin in the extracellular space. hydrolysis of FMN, no gene assigned.
- 3-decenoylcoa → trans-Dec-2-enoyl-CoA in the mitochondrion. isomerization(C10:1)m, encoded by ECI1.
- Palmitoyl-CoA (n-C16:0CoA) + CoA + O2 + H2O + NAD+ → Acetyl-CoA + Hydrogen peroxide + NADH + H+ + Tetradecanoyl-CoA (n-C14:0CoA) in the peroxisome. fatty acid beta oxidation(C16-->C14)x, encoded by ACOX1 and EHHADH and HSD17B4 and ACAA1.
- Acetyl-CoA + L-Carnitine ⇌ O-acetylcarnitine + CoA in the peroxisome. esterification of acetylcoa to acetylcarnitine for transport from peroxisomes to mitochondria., encoded by CRAT.
- CoA + O2 + H2O + NAD+ + Tetradecanoyl-CoA (n-C14:0CoA) → Acetyl-CoA + Hydrogen peroxide + NADH + H+ + Dodecanoyl-CoA (n-C12:0CoA) in the peroxisome. fatty acid beta oxidation(C14-->C12)x, encoded by ACOX1 and EHHADH and HSD17B4 and ACAA1.
- CoA + O2 + H2O + NAD+ + Dodecanoyl-CoA (n-C12:0CoA) → Acetyl-CoA + Hydrogen peroxide + NADH + H+ + Decanoyl-CoA (n-C10:0CoA) in the peroxisome. fatty acid beta oxidation(C12-->C10)x, encoded by ACOX1 and EHHADH and HSD17B4 and ACAA1.
- CoA + O2 + H2O + NAD+ + Decanoyl-CoA (n-C10:0CoA) → Acetyl-CoA + Hydrogen peroxide + NADH + H+ + Octanoyl-CoA (n-C8:0CoA) in the peroxisome. fatty acid beta oxidation(C10-->C8)x, encoded by ACOX1 and EHHADH and HSD17B4 and ACAA1.
- CoA + NAD+ + H2O + Butanoyl-CoA + FAD → NADH + H+ + 2 Acetyl-CoA + FADH2 in the mitochondrion. fatty acid beta oxidation(C4-->C2)m, encoded by ACADS and ECHS1 and HADH and ACAA2.
- L-Carnitine + gamma-linolenoyl-CoA(4-) ⇌ CoA + gamma-linolenyl carnitine in the cytosol. transport of gamma-linolenyl carnitine into the mitochondrial matrix, no gene assigned.
- FAD + Glycerol 3-phosphate → Dihydroxyacetone phosphate + FADH2 in the mitochondrion. glycerophosphate shuttle for trasnfer of reducing equivalents, no gene assigned.
- H+ + NADPH + Oxidized glutathione → NADP+ + 2 Reduced glutathione in the cytosol. glutathione oxidoreductase, encoded by GSR.
- CO2 + H2O ⇌ H+ + Bicarbonate in the mitochondrion. carboxylic acid dissociation, encoded by CA5A or CA5B.
- H2O + Lactose → D-glucose + D-Galactose in the extracellular space. b-galactosidase, extracellular, encoded by LCT.
- H2O [cytosol] + 2 Sodium [extracellular space] + ATP(4-) [cytosol] + D-Galactose [extracellular space] → H+ [cytosol] + 2 Sodium [cytosol] + ADP [cytosol] + phosphate [cytosol] + D-Galactose [cytosol]. transport of D-Galactose from extracellular space to cytosol of mucosal cells in small intestine, encoded by SLC5A1.
- H2O + CoA → Dephospho-CoA + phosphate in the extracellular space. phosphorylase (CoA), no gene assigned.
- H2O + Dephospho-CoA → 2 H+ + AMP + Pantetheine 4'-phosphate in the extracellular space. pyrophasphatase (dephospho-CoA), no gene assigned.
- H2O + Pantetheine 4'-phosphate → phosphate + pantetheine in the extracellular space. phosphatase (pan4p), no gene assigned.
- H2O + pantetheine → cysteaminium + (R)-Pantothenate in the extracellular space. Hydrolase Class ( RXN R02973), no gene assigned.
- cysteaminium + O2 → 2 H+ + Hypotaurine in the extracellular space. Cysteamine oxygenase, no gene assigned.
- O2 + 2 Hypotaurine → 2 Taurine in the extracellular space. Hypotaurine oxidase, no gene assigned.
- H2O [cytosol] + 2 Sodium [extracellular space] + ATP(4-) [cytosol] + (R)-Pantothenate [extracellular space] → H+ [cytosol] + 2 Sodium [cytosol] + ADP [cytosol] + phosphate [cytosol] + (R)-Pantothenate [cytosol]. Pantothenate sodium symporter  II, encoded by SLC5A6.
- H+ + Pantetheine 4'-phosphate + ATP(4-) ⇌ Dephospho-CoA + Diphosphate in the extracellular space. pantetheine-phosphate adenylyltransferase, no gene assigned.
- L-Carnitine + linoleic coenzyme A ⇌ CoA + Linoleyl carnitine in the cytosol. transport of Linoleyl carnitine into the mitochondrial matrix, no gene assigned.
- H2O + triglyceride → H+ + diglyceride + R total 3 position in the extracellular space. lipase, no gene assigned.
- H2O + diglyceride → H+ + R total + monoacylglycerol 2 in the extracellular space. lipase, extracellular, encoded by LIPC.
- H2O + monoacylglycerol 2 → H+ + R total 2 position + Glycerol in the extracellular space. lipase, extracellular, encoded by LIPC.
- NAD+ + (S)-malate(2-) ⇌ Oxaloacetate + NADH + H+ in the peroxisome. malate dehydrogenase, peroxisomal, no gene assigned.
- H+ + ATP(4-) + NMN ⇌ NAD+ + Diphosphate in the cytosol. nicotinamide-nucleotide adenylyltransferase, encoded by NMNAT3 or NMNAT2 or NMNAT2.
- H+ + ATP(4-) + Nicotinate D-ribonucleotide → Diphosphate + Deamino-NAD+ in the cytosol. nicotinate-nucleotide adenylyltransferase, no gene assigned.
- H2O + Phosphatidylcholine → H+ + R total 2 position + lysophosphatidylcholine in the extracellular space. phospholipase A2, no gene assigned.
- H2O + L-Prolinylglycine ⇌ Glycine + L-proline in the cytosol. hydrolysis of glycylproline in the small intestine for cellular uptake, encoded by PEPD.
- CoA + ATP(4-) + R total → AMP + Diphosphate + R total Coenzyme A in the cytosol. R group phosphotase 1, no gene assigned.
- CoA + ATP(4-) + R total 2 position → AMP + Diphosphate + R total 2 coenzyme A in the cytosol. R group phosphotase 2, no gene assigned.
- CoA + ATP(4-) + R total 3 position → AMP + Diphosphate + R total 3 Coenzyme A in the cytosol. R group phosphotase 3, no gene assigned.
- L-Carnitine + stearidonyl coenzyme A ⇌ CoA + stearidonyl carnitine in the cytosol. transport of stearidonyl coenzyme A into mitochondrial matrix, no gene assigned.
- H2O + Sucrose → D-glucose + D-Fructose in the extracellular space. sucrose hydrolyzing enxyme, extracellular, no gene assigned.
- L-Carnitine + Tetradecanoyl-CoA (n-C14:0CoA) ⇌ CoA + tetradecanoyl carnitine in the cytosol. transport of Tetradecanoyl-CoA into mitochondrial matrix, no gene assigned.
- L-Carnitine + timnodonyl coenzyme A ⇌ CoA + Timnodonyl carnitine in the cytosol. transport of timnodonyl coenzyme A into mitochondrial matrix, no gene assigned.
- H+ + NADPH + ubiquinone-10 → NADP+ + Ubiquinol-10 in the cytosol. Thioredoxin (ubiquinone 10) reductase (NADPH), encoded by TXNRD1 or TXNRD1 or TXNRD1 or TXNRD1.
- H+ + NADH + ubiquinone-10 → NAD+ + Ubiquinol-10 in the cytosol. Thioredoxin (ubiquinone 10) reductase (NADH), encoded by TXNRD1 or TXNRD1 or TXNRD1 or TXNRD1.
- H2O + Trehalose → 2 D-glucose in the extracellular space. alpha,alpha-trehalase, encoded by TREH.